One subsystem of BiGGr 562_59170, a genome-scale metabolic model of Escherichia coli (genome 562.59170): 12 reactions and 21 genes.
The model file names no subsystems; reactions are grouped by the subsystem or pathway that their identifiers have in BiGG, VMH, KEGG or MetaCyc, so a group may be only a fragment of its pathway.

reaction | equation | compartment | EC | gene rule | PMID
fumarate reductase | 2-demethylmenaquinol-8 + fumarate(2-) -> 2-demethylmenaquinone-8 + succinate(2-) | cytosol | 1.3.99.1 | PCLCEADO_02425 and PCLCEADO_02426 and PCLCEADO_02424 and PCLCEADO_02423 | -
succinyl-CoA synthetase (ADP-forming) | ATP(4-) + coenzyme A(4-) + succinate(2-) <-> ADP(3-) + phosphate + succinyl-CoA(5-) | cytosol | 6.2.1.5 | PCLCEADO_01452 and PCLCEADO_01453 | -
fumarase | fumarate(2-) + H2O <-> (S)-malate(2-) | cytosol | 4.2.1.2 | PCLCEADO_00556 or PCLCEADO_02458 or PCLCEADO_00557 | -
Malate dehydrogenase (menaquinone 8 as acceptor) | (S)-malate(2-) + menaquinone-8 -> menaquinol-8 + oxaloacetate(2-) | cytosol | - | PCLCEADO_04357 | -
fumarate reductase | fumarate(2-) + menaquinol-8 -> menaquinone-8 + succinate(2-) | cytosol | - | PCLCEADO_02425 and PCLCEADO_02426 and PCLCEADO_02424 and PCLCEADO_02423 | -
citrate synthase | acetyl-CoA(4-) + H2O + oxaloacetate(2-) -> citrate(3-) + coenzyme A(4-) + hydron | cytosol | 2.3.3.1, 2.3.3.16, 2.3.3.3 | PCLCEADO_01461 | -
Citrate lyase | citrate(3-) -> acetate + oxaloacetate(2-) | cytosol | 4.1.3.6 | PCLCEADO_01560 and PCLCEADO_01557 and PCLCEADO_01558 and PCLCEADO_01559 | -
2-Oxogluterate dehydrogenase | 2-oxoglutarate(2-) + coenzyme A(4-) + NAD(1-) -> CO2 + NADH(2-) + succinyl-CoA(5-) | cytosol | 1.2.1.52, 1.2.4.2, 1.8.1.4 | PCLCEADO_01454 and PCLCEADO_02077 and PCLCEADO_01455 | -
Malate dehydrogenase (ubiquinone 8 as acceptor) | (S)-malate(2-) + ubiquinone-8 -> oxaloacetate(2-) + ubiquinol-8 | cytosol | - | PCLCEADO_04357 | -
malate oxidase | (S)-malate(2-) + dioxygen -> hydrogen peroxide + oxaloacetate(2-) | cytosol | 1.1.5.4 | - | -
aconitase (half-reaction B, Isocitrate hydro-lyase) | cis-aconitate(3-) + H2O <-> isocitrate(3-) | cytosol | 4.2.1.3 | PCLCEADO_02075 or PCLCEADO_00841 | -
isocitrate dehydrogenase (NADP) | isocitrate(3-) + NADP(3-) <-> 2-oxoglutarate(2-) + CO2 + NADPH(4-) | cytosol | 1.1.1.42 | PCLCEADO_01044 | -

Genes: PCLCEADO_01461, PCLCEADO_01044, PCLCEADO_02425, PCLCEADO_02426, PCLCEADO_02424, PCLCEADO_02423, PCLCEADO_00556, PCLCEADO_02458, PCLCEADO_00557, PCLCEADO_01560, PCLCEADO_01557, PCLCEADO_01558, PCLCEADO_01559, PCLCEADO_01454, PCLCEADO_02077, PCLCEADO_01455, PCLCEADO_04357, PCLCEADO_01452, PCLCEADO_01453, PCLCEADO_02075, PCLCEADO_00841

Subsystem: Citric Acid Cycle